# Streptomycin biosynthesis - Enterobacteriaceae endosymbiont of Macroplea mutica
KEGG pathway eem00521
Organism: Enterobacteriaceae endosymbiont of Macroplea mutica (Prokaryotes > Bacteria > Enterobacteria > unclassified Enterobacteriaceae)
Projected from a reference pathway through KEGG orthologs, so not all of it need apply to this organism.
Only part of this genome's gene assignments is listed here.
Class: Metabolism > Biosynthesis of other secondary metabolites

Reactions
1D-myo-Inositol 3-phosphate => myo-Inositol. 1D-myo-Inositol 3-phosphate + H2O <=> myo-Inositol + Orthophosphate (R01187, EC 3.1.3.25). Catalysed by myo-inositol-1(or 4)-monophosphatase: GJT87_01100.
